Gut microbiome atlas model msp_0330: Primary bile acid biosynthesis
Organism: Firmicutes bacterium CAG:534 (metagenomic species pangenome msp_0330)
6 reactions.
The model file names no subsystems; reactions are grouped by the subsystem or pathway that their identifiers have in BiGG, VMH, KEGG or MetaCyc, so a group may be only a fragment of its pathway.

1. Taurocholate amidohydrolase, EC 3.5.1.24
   H2O + Taurocholate <=> Taurine + Cholate  (cytosol)

2. chenodeoxycholoyltaurine amidohydrolase, EC 3.5.1.24, 3.5.1.74
   H2O + Taurochenodeoxycholate <=> Taurine + Chenodiol  (cytosol)

3. Chenodeoxycholate:CoA ligase (AMP-forming), EC 6.2.1.7
   ATP + CoA + H+ + Chenodiol => PPi + AMP + Chenodeoxycholoyl-CoA  (cytosol)

4. Glycochenodeoxycholate amidohydrolase, EC 3.5.1.24
   H2O + Glycochenodeoxycholate <=> Glycine + Chenodiol  (cytosol)

5. Glycocholate amidohydrolase, EC 3.5.1.24
   H2O + Glycocholate <=> Glycine + Cholate  (cytosol)

6. Cholate:CoA ligase (AMP-forming), EC 6.2.1.7
   ATP + CoA + H+ + Cholate => PPi + AMP + Choloyl-CoA  (cytosol)